One subsystem of results_no_weight_file (opencobra/cobratoolbox), a genome-scale metabolic model of Escherichia coli str. K-12 substr. MG1655: 15 reactions and 16 genes.

reaction | equation | compartment | EC | gene rule | PMID
acetolactate synthase | H+ + 2 Pyruvate → (S)-2-Acetolactate + CO2 | cytosol | 2.2.1.6 | (ilvN and ilvB) or (ilvI and ilvH) | -
ketol-acid reductoisomerase (2,3-dihydroxy-3-methylbutanoate) | (R)-2,3-Dihydroxy-3-methylbutanoate + NADP+ ⇌ (S)-2-Acetolactate + H+ + NADPH | cytosol | 1.1.1.383, 1.1.1.86 | ilvC | -
dihydroxy-acid dehydratase (2,3-dihydroxy-3-methylbutanoate) | (R)-2,3-Dihydroxy-3-methylbutanoate → 3-Methyl-2-oxobutanoate + H2O | cytosol | 4.2.1.9 | ilvD | -
2-isopropylmalate synthase | 3-Methyl-2-oxobutanoate + Acetyl-CoA + H2O → 3-Carboxy-3-hydroxy-4-methylpentanoate + CoA + H+ | cytosol | 2.3.3.13 | leuA | -
2-isopropylmalate hydratase | 2-Isopropylmaleate + H2O ⇌ 3-Carboxy-3-hydroxy-4-methylpentanoate | cytosol | 4.2.1.33 | leuC and leuD | -
valine transaminase | 2-Oxoglutarate + L-Valine ⇌ 3-Methyl-2-oxobutanoate + L-Glutamate | cytosol | 2.6.1.42, 2.6.1.6 | ilvE | -
isoleucine transaminase | 2-Oxoglutarate + L-Isoleucine ⇌ (S)-3-Methyl-2-oxopentanoate + L-Glutamate | cytosol | 2.6.1.42 | ilvE | -
leucine transaminase (irreversible) | 4-Methyl-2-oxopentanoate + L-Glutamate → 2-Oxoglutarate + L-Leucine | cytosol | 2.6.1.42, 2.6.1.6, 2.6.1.67 | (ilvE) or (tyrB) | -
3-isopropylmalate dehydrogenase | 3-Carboxy-2-hydroxy-4-methylpentanoate + NAD+ → 3-Carboxy-4-methyl-2-oxopentanoate + H+ + NADH | cytosol | 1.1.1.85 | leuB | -
2-Oxo-4-methyl-3-carboxypentanoate decarboxylation | 3-Carboxy-4-methyl-2-oxopentanoate + H+ → 4-Methyl-2-oxopentanoate + CO2 | cytosol | 1.1.1.85 | leuB | -
3-isopropylmalate dehydratase | 3-Carboxy-2-hydroxy-4-methylpentanoate ⇌ 2-Isopropylmaleate + H2O | cytosol | 4.2.1.33 | leuC and leuD | -
L-threonine deaminase | L-Threonine → 2-Oxobutanoate + Ammonium | cytosol | 4.3.1.19 | (sdaB) or (ilvA) or (sdaA) or (tdcB) | -
2-aceto-2-hydroxybutanoate synthase | 2-Oxobutanoate + H+ + Pyruvate → (S)-2-Aceto-2-hydroxybutanoate + CO2 | cytosol | 2.2.1.6 | (ilvN and ilvB) or (ilvI and ilvH) | -
ketol-acid reductoisomerase (2-Acetolactate) | (S)-2-Aceto-2-hydroxybutanoate + H+ + NADPH ⇌ (R)-2,3-Dihydroxy-3-methylpentanoate + NADP+ | cytosol | 1.1.1.86 | ilvC | -
Dihydroxy-acid dehydratase (2,3-dihydroxy-3-methylpentanoate) | (R)-2,3-Dihydroxy-3-methylpentanoate → (S)-3-Methyl-2-oxopentanoate + H2O | cytosol | 4.2.1.9 | ilvD | -

Genes: ilvN, ilvB, ilvI, ilvH, ilvD, ilvE, leuB, leuC, leuD, leuA, ilvC, tyrB, sdaB, ilvA, sdaA, tdcB

Subsystem: Valine, Leucine, and Isoleucine Metabolism